One subsystem of AGORA2 Staphylococcus aureus subsp aureus 21305, a genome-scale metabolic model of Staphylococcus aureus subsp aureus 21305, version 2.01: 5 reactions and 4 genes.

reaction | equation | compartment | EC | gene rule | PMID
Dimethylallyltranstransferase | Dimethylallyl diphosphate + Isopentenyl diphosphate → Geranyl diphosphate + Diphosphate | cytosol | 2.5.1.1 | unknown genes and SA21305_RS15760 and unknown gene | -
Geranyltranstransferase | Geranyl diphosphate + Isopentenyl diphosphate → Farnesyl diphosphate + Diphosphate | cytosol | 2.5.1.10 | unknown genes and SA21305_RS15760 and unknown gene | -
farnesyl-diphosphate:farnesyl-diphosphate farnesyltransferase (4,4-diapophytoene forming) | 2 Farnesyl diphosphate → Dehydrosqualene + 2 Diphosphate | cytosol | - | SA21305_RS04935 | -
Farnesyltranstransferase | Farnesyl diphosphate + Isopentenyl diphosphate → 2-trans,6-trans,10-trans-geranylgeranyl diphosphate(3-) + Diphosphate | cytosol | 2.5.1.29 | SA21305_RS15135 or SA21305_RS15145 | -
(R)-Mevalonate:NADP+ Oxidoreductase (Coa Acylating) | Coenzyme A + (R)-mevalonate + 2 Nicotinamide adenine dinucleotide phosphate ⇌ 2 proton + Hydroxymethylglutaryl-CoA + 2 Nicotinamide adenine dinucleotide phosphate - reduced | cytosol | 1.1.1.34 | - | -

Genes: SA21305_RS15760, SA21305_RS04935, SA21305_RS15135, SA21305_RS15145

Subsystem: Cholesterol metabolism